# Cardiolipin Biosynthesis CL(11:0/11:0/12:0/i-22:0) (SMP0256879)

Organism: Mus musculus
Category: Metabolite Pathway / Metabolic

## Reactions among these elements
1. Dihydroxyacetone phosphate + NADH => Glycerol 3-phosphate + NAD; catalyst: Glycerol-3-phosphate dehydrogenase [NAD(+)], cytoplasmic (Gpd1)

## Proteins
Glycerol-3-phosphate dehydrogenase [NAD(+)], cytoplasmic (Gpd1, P13707); Glycerol-3-phosphate dehydrogenase [NAD(+)], cytoplasmic (Gpd1, Q5DTS5); 1-Acyl-sn-glycerol-3-phosphate acyltransferase epsilon (Agpat5, Q9D1E8); 1-acyl-sn-glycerol-3-phosphate acyltransferase epsilon (Agpat5, Q8CGN6); Phosphatidate cytidylyltransferase 2 (Cds2, Q99L43); Phosphatidate cytidylyltransferase 2 (Cds2, Q6NSU1); CDP-diacylglycerol--glycerol-3-phosphate 3-phosphatidyltransferase, mitochondrial (Pgs1, Q8BHF7); CDP-diacylglycerol--glycerol-3-phosphate 3-phosphatidyltransferase, mitochondrial (Pgs1, Q8R4R7); Phosphatidylglycerophosphatase and protein-tyrosine phosphatase 1 (Ptpmt1, Q66GT5); Phosphatidylglycerophosphatase and protein-tyrosine phosphatase 1 (Ptpmt1, Q9D622); Glycerol-3-phosphate acyltransferase; Cardiolipin synthase

## Genes in the diagram
Gpam, Crls1

## Metabolites
Coenzyme A; Cytidine monophosphate; Cytidine triphosphate; Dihydroxyacetone phosphate; Glycerol 3-phosphate; Hydrogen Ion; NAD; NADH; PG(16:0/16:0); Phosphate; Pyrophosphate; Undecanoyl-CoA; Water

## Summary
Cardiolipin (CL) is an important component of the inner mitochondrial membrane where it constitutes about 20% of the total lipid composition. It is essential for the optimal function of numerous enzymes that are involved in mitochondrial energy metabolism (Wikipedia). Cardiolipin biosynthesis occurs mainly in the mitochondria, but there also exists an alternative synthesis route for CDP-diacylglycerol that takes place in the endoplasmic reticulum. This second route may supplement this pathway. All membrane-localized enzymes are coloured dark green in the image. First, dihydroxyacetone phosphate (or glycerone phosphate) from glycolysis is used by the cytosolic enzyme glycerol-3-phosphate dehydrogenase [NAD(+)] to synthesize sn-glycerol 3-phosphate. Second, the mitochondrial outer membrane enzyme glycerol-3-phosphate acyltransferase esterifies an acyl-group to the sn-1 position of sn-glycerol 3-phosphate to form 1-acyl-sn-glycerol 3-phosphate (lysophosphatidic acid or LPA). Third, the enzyme 1-acyl-sn-glycerol-3-phosphate acyltransferase converts LPA into phosphatidic acid (PA or 1,2-diacyl-sn-glycerol 3-phosphate) by esterifying an acyl-group to the sn-2 position of the glycerol backbone. PA is then transferred to the inner mitochondrial membrane to continue cardiolipin synthesis. Fourth, magnesium-dependent phosphatidate cytidylyltransferase catalyzes the conversion of PA into CDP-diacylglycerol. Fifth, CDP-diacylglycerol--glycerol-3-phosphate 3-phosphatidyltransferase synthesizes phosphatidylglycerophosphate (PGP). Sixth, phosphatidylglycerophosphatase and protein-tyrosine phosphatase dephosphorylates PGP to form phosphatidylglycerol (PG). Last, cardiolipin synthase catalyzes the synthesis of cardiolipin by transferring a phosphatidyl group from a second CDP-diacylglycerol to PG. It requires a divalent metal cation cofactor.

## References
PMID 3027100, PMID 3755721, PMID 3015943, PMID 1721057, PMID 16682971, PMID 16141072